output_orthofinder_from_UTI89 (PaulineGHG/aucomana): dipyrromethane cofactor biosynthesis
Organism: an organism or community that the file does not name
3 reactions and 1 gene.

1. porphobilinogen deaminase (RXN-21523)
   a [hydroxymethylbilane synthase] ES2 intermediate + porphobilinogen → a [hydroxymethylbilane synthase] ES3 intermediate + ammonium  (cytosol)
   Genes: LF82_0977

2. porphobilinogen deaminase (RXN-21524)
   a [hydroxymethylbilane synthase] ES3 intermediate + porphobilinogen → a [hydroxymethylbilane synthase] ES4 intermediate + ammonium  (cytosol)
   Genes: LF82_0977

3. porphobilinogen deaminase (RXN-21525)
   a [hydroxymethylbilane synthase] ES4 intermediate + H2O → preuroporphyrinogen + a holo-[hydroxymethylbilane synthase]  (cytosol)
   Genes: LF82_0977